Fructose and mannose metabolism in Bacteroides sp HPS0048
Subsystem of AGORA2 Bacteroides sp HPS0048, a genome-scale metabolic model of Bacteroides sp HPS0048, version 2.01. It holds 16 reactions and 22 genes.

1. D-Fructose 1-Phosphate D-Glyceraldehyde-3-Phosphate-Lyase (FBA2), EC 4.1.2.13
   D-Fructose 1-phosphate <=> Dihydroxyacetone phosphate + D-Glyceraldehyde  (cytosol)
   Genes: HMPREF1214_RS15240

2. L-fuculose 1-phosphate aldolase (FCLPA), EC 4.1.2.17
   L-Fuculose 1-phosphate <=> Dihydroxyacetone phosphate + (S)-lactaldehyde  (cytosol)
   Genes: HMPREF1214_RS03435

3. Rhamnulose-1-phosphate aldolase (RMPA), EC 4.1.2.19
   L-Rhamnulose 1-phosphate <=> Dihydroxyacetone phosphate + (S)-lactaldehyde  (cytosol)
   Genes: HMPREF1214_RS05105

4. L-fucose isomerase (FCI), EC 5.3.1.25
   L-fucose <=> L-fuculose  (cytosol)
   Genes: HMPREF1214_RS03430

5. L-fuculokinase (FCLK), EC 2.7.1.51
   ATP + L-fuculose => ADP + L-Fuculose 1-phosphate + H+  (cytosol)
   Genes: HMPREF1214_RS03440

6. Mannose-1-Phosphate Guanylyltransferase (GDP) (MAN1PT2), EC 2.7.7.22
   GDP + H+ + D-Mannose 1-phosphate => GDP-alpha-D-mannose(2-) + phosphate  (cytosol)
   Genes: HMPREF1214_RS00640

7. GDP-D-Mannose Dehydratase (GMAND), EC 4.2.1.47
   GDP-alpha-D-mannose(2-) => GDP-4-dehydro-6-deoxy-alpha-D-mannose(2-) + H2O  (cytosol)
   Genes: HMPREF1214_RS13320

8. GDP-L-Fucose Synthase (GFUCS), EC 1.1.1.271
   GDP-4-dehydro-6-deoxy-alpha-D-mannose(2-) + H+ + NADPH => GDP-L-fucose(2-) + NADP+  (cytosol)
   Genes: HMPREF1214_RS13325

9. Alpha-galactosidase (EC 3.2.1.22) (MANA4)
   H2O + mannotriose (beta-1,4) <=> D-Galactose + Melibiose  (cytosol)
   Genes: HMPREF1214_RS22185 or HMPREF1214_RS22180 or HMPREF1214_RS19740 or HMPREF1214_RS00745 or HMPREF1214_RS00720 or HMPREF1214_RS09550

10. Phosphomannomutase (PMANM), EC 5.4.2.8
   D-Mannose 1-phosphate <=> D-Mannose 6-phosphate  (cytosol)
   Genes: HMPREF1214_RS22560

11. Mannose-6-Phosphate Isomerase (MAN6PI), EC 5.3.1.8
   D-Mannose 6-phosphate <=> D-Fructose 6-phosphate  (cytosol)
   Genes: HMPREF1214_RS18155 or (HMPREF1214_RS17240 or HMPREF1214_RS01950)

12. L-rhamnose isomerase (RMI), EC 5.3.1.14
   L-Rhamnose <=> L-Rhamnulose  (cytosol)
   Genes: HMPREF1214_RS05095

13. rhamnulokinase (RMK), EC 2.7.1.5
   ATP + L-Rhamnulose => ADP + H+ + L-Rhamnulose 1-phosphate  (cytosol)
   Genes: HMPREF1214_RS05090

14. D-Sorbitol Dehydrogenase (D-Fructose Producing) (SBTD_D2), EC 1.1.1.14, 1.1.1.15
   NAD+ + D-glucitol => D-Fructose + H+ + NADH  (cytosol)
   Genes: HMPREF1214_RS13095

15. Hexokinase (D-Fructose:ATP) (HEX7), EC 2.7.1.1, 2.7.1.4
   ATP + D-Fructose => ADP + D-Fructose 6-phosphate + H+  (cytosol)

16. xylose isomerase (XYLI2), EC 5.3.1.5
   D-glucose <=> D-Fructose  (cytosol)
   Genes: HMPREF1214_RS11205